One subsystem of G62_gf (liaochen1988/Deep_learning_metabolomics_Sergei), a genome-scale metabolic model of an organism or community that the file does not name: 22 reactions and 16 genes.
The model file names no subsystems; reactions are grouped by the subsystem or pathway that their identifiers have in BiGG, VMH, KEGG or MetaCyc, so a group may be only a fragment of its pathway.

- Calcium [cytosol] + Sodium [periplasm] ⇌ Calcium [periplasm] + Sodium [cytosol]. Calcium / sodium antiporter (1:1), no gene assigned. Rhea 29255, 29256; MetaNetX MNXR96460.
- Fe2+ [periplasm] + H+ [periplasm] → Fe2+ [cytosol] + H+ [cytosol]. Iron (II) transport in via proton symport (periplasm), encoded by FOGANPOJ_00396. Rhea 29579, 29580; MetaNetX MNXR99501.
- 4 Fe2+ + 4 H+ + O2 → 4 Iron (Fe3+) + 2 H2O in the cytosol. Ferroxidase (EC 1.16.3.1), no gene assigned. Rhea 11148, 11149; KEGG R00078; MetaNetX MNXR99561.
- 4 Fe2+ + 4 H+ + O2 → 4 Iron (Fe3+) + 2 H2O in the periplasm. Ferroxidase (EC 1.16.3.1), no gene assigned. Rhea 11148, 11149; KEGG R00078; MetaNetX MNXR99561.
- Hydrogen sulfide + 2 O2 → 2 H+ + Sulfate in the cytosol. Hydrogen sulfide oxidation, spontaneous (no gene). MetaNetX MNXR100493.
- H+ [periplasm] + Potassium [periplasm] → H+ [cytosol] + Potassium [cytosol]. Potassium transport in via proton symport (periplasm), encoded by FOGANPOJ_01814. Rhea 28490, 28491; MetaNetX MNXR100951.
- ATP [cytosol] + H2O [cytosol] + Magnesium [periplasm] → ADP [cytosol] + H+ [cytosol] + Magnesium [cytosol] + Phosphate [cytosol]. Magnesium (Mg+2) ABC transporter (ubtake, periplasm) (EC 3.6.3.2), encoded by FOGANPOJ_00371. Rhea 10260, 10261; MetaNetX MNXR101505.
- 2 H+ [periplasm] + Sodium [cytosol] → 2 H+ [cytosol] + Sodium [periplasm]. Sodium proton antiporter (H:NA is 2) (periplasm), encoded by FOGANPOJ_01241. Rhea 29251, 29252; MetaNetX MNXR101915.
- Ammonium [periplasm] ⇌ Ammonium [cytosol]. Ammonia reversible transport (periplasm), spontaneous (no gene). Rhea 28747, 28748; MetaNetX MNXR101950.
- O2 [periplasm] ⇌ O2 [cytosol]. O2 transport via diffusion (periplasm), spontaneous (no gene). MetaNetX MNXR102090.
- H+ [periplasm] + Phosphate [periplasm] → H+ [cytosol] + Phosphate [cytosol]. Phosphate reversible transport via symport (periplasm), encoded by FOGANPOJ_00798. Rhea 29939, 29940; MetaNetX MNXR102872.
- ATP [cytosol] + H2O [cytosol] + Phosphate [periplasm] → ADP [cytosol] + H+ [cytosol] + 2 Phosphate [cytosol]. Phosphate transport via ABC system (uptake, periplasm) (EC 3.6.3.27), encoded by FOGANPOJ_01636 or (FOGANPOJ_01636 and FOGANPOJ_01637) or (FOGANPOJ_01636 and FOGANPOJ_01637 and FOGANPOJ_01638). Rhea 24440, 24441; MetaNetX MNXR102870.
- Cadmium [cytosol] + H+ [periplasm] → Cadmium [periplasm] + H+ [cytosol]. Cadmium (Cd+2) transport out via proton antiport (periplasm), encoded by FOGANPOJ_00554. Rhea 28739, 28740; MetaNetX MNXR96497.
- Cadmium [periplasm] → Cadmium [cytosol]. Cadmium (+2) transport in via permease (no H+), no gene assigned. Rhea 28707, 28708; MetaNetX MNXR96499.
- Co2+ [cytosol] + H+ [periplasm] → Co2+ [periplasm] + H+ [cytosol]. Cobalt (Co+2) transport out via proton antiport (periplasm), encoded by FOGANPOJ_00554. MetaNetX MNXR96820.
- Co2+ [periplasm] → Co2+ [cytosol]. Cobalt transport in via permease (no H+), no gene assigned. Rhea 28578, 28579; MetaNetX MNXR96821.
- H+ [periplasm] + Manganese [cytosol] → H+ [cytosol] + Manganese [periplasm]. Manganese (Mn+2) transport out via proton antiport (periplasm), encoded by FOGANPOJ_00554. MetaNetX MNXR101669.
- ATP [cytosol] + H2O [cytosol] + Manganese [periplasm] → ADP [cytosol] + H+ [cytosol] + Manganese [cytosol] + Phosphate [cytosol]. Manganese Mn2 transport via ABC system periplasm (EC 3.6.3.35), encoded by FOGANPOJ_00878. Rhea 17365, 17366; MetaNetX MNXR101680.
- H+ [periplasm] + Nickel [cytosol] → H+ [cytosol] + Nickel [periplasm]. Nickle (Ni+2) transport out via proton antiport (periplasm), encoded by FOGANPOJ_00554. MetaNetX MNXR101956.
- ATP [cytosol] + H2O [cytosol] + Nickel [periplasm] → ADP [cytosol] + H+ [cytosol] + Nickel [cytosol] + Phosphate [cytosol]. Nickel transport via ABC system (uptake, periplasm) (EC 3.6.3.24), encoded by FOGANPOJ_00371 or FOGANPOJ_00696 or FOGANPOJ_01371. Rhea 15557, 15558; MetaNetX MNXR101959.
- H+ [periplasm] + Zinc [cytosol] → H+ [cytosol] + Zinc [periplasm]. Zinc (Zn+2) transport out via proton antiport (periplasm), encoded by FOGANPOJ_00554. Rhea 28839, 28840; MetaNetX MNXR105278.
- ATP [cytosol] + H2O [cytosol] + Zinc [periplasm] → ADP [cytosol] + H+ [cytosol] + Phosphate [cytosol] + Zinc [cytosol]. Zinc (Zn+2) transport via ABC system (periplasm) (EC 3.6.3.5), encoded by FOGANPOJ_00878 or FOGANPOJ_01070 or (FOGANPOJ_00348 and FOGANPOJ_00761) or (FOGANPOJ_00761 and FOGANPOJ_01070) or (FOGANPOJ_00761 and FOGANPOJ_01467). Rhea 29795, 29796; MetaNetX MNXR105281.

Genes: FOGANPOJ_00554, FOGANPOJ_00396, FOGANPOJ_01814, FOGANPOJ_00371, FOGANPOJ_00878, FOGANPOJ_01241, FOGANPOJ_00696, FOGANPOJ_01371, FOGANPOJ_00798, FOGANPOJ_01636, FOGANPOJ_01637, FOGANPOJ_01638, FOGANPOJ_01070, FOGANPOJ_00348, FOGANPOJ_00761, FOGANPOJ_01467

Subsystem: Inorganic Ion Transport and Metabolism